Gut microbiome atlas model msp_1164, a genome-scale metabolic model of [Faecalibacterium] sp. CAG:1138 (metagenomic species pangenome msp_1164): subsystems with one or two reactions
The model file names no subsystems; reactions are grouped by the subsystem or pathway that their identifiers have in BiGG, VMH, KEGG or MetaCyc, so a group may be only a fragment of its pathway.

(aminomethyl)phosphonate degradation
1. Pyrophosphate phosphohydrolase, EC 3.6.1.1
   H2O + PPi => 2 Phosphate + 2 H+  (cytosol)

superoxide radicals degradation
1. Superoxide:superoxide oxidoreductase, EC 1.15.1.1
   2 O2- => O2 + H2O2  (cytosol)

D-Alanine metabolism
1. L-Alanine racemase, EC 5.1.1.1
   L-Alanine <=> D-Alanine  (cytosol)
2. D-AlanineD-Alanine ligase (ADP-forming), EC 6.3.2.4
   ATP + 2 D-Alanine => ADP + Phosphate + H+ + Ala-Ala  (cytosol)

Synthesis and degradation of ketone bodies
1. (S)-3-Hydroxy-3-methylglutaryl-CoA acetoacetate-lyase, EC 4.1.3.4
   HMG-CoA <=> Acetyl-CoA + Acetoacetate  (cytosol)
2. Succinyl-CoA:3-oxo-acid CoA-transferase, EC 2.8.3.5
   Succinyl-CoA + Acetoacetate <=> Succinate + Acetoacetyl-CoA  (cytosol)

Glutathione metabolism
1. glutathione hydralase (periplasmic), EC 2.3.2.2, 3.4.11.4
   H2O + GSH <=> L-Glutamate + Cys-Gly  (cytosol)
2. membrane alanyl aminopeptidase, EC 3.4.11.2, 3.4.11.1, 3.4.11.23, 3.4.13.3
   H2O + Cys-Gly <=> Glycine + L-Cysteine  (cytosol)

guaiacol biosynthesis
1. S-Adenosyl-L-methionine:catechol O-methyltransferase, EC 2.1.1.6
   S-Adenosyl-L-methionine + Catechol => S-Adenosyl-homocysteine + H+ + Guaiacol  (cytosol)

beta-Alanine metabolism
1. Propanoyl-CoA:(acceptor) 2,3-oxidoreductase, EC 1.3.99.3
   Acrylyl-CoA + FADH2 => FAD + Propionyl-CoA  (cytosol)

Carbon fixation in photosynthetic organisms
1. D-Fructose 6-phosphate:D-glyceraldehyde-3-phosphate glycolaldehyde, EC 2.2.1.1
   D-fructose-6-phosphate + Glyceraldehyde3-phosphate <=> D-Xylulose5-phosphate + D-Erythrose4-phosphate  (cytosol)
2. Sedoheptulose 1,7-bisphosphate D-glyceraldehyde-3-phosphate-lyase, EC 4.1.2.13
   Sedoheptulose 1,7-bisphosphate <=> Glycerone-phosphate + D-Erythrose4-phosphate  (cytosol)

Biotin metabolism
1. Biotin:CoA ligase (AMP-forming), EC 6.2.1.11, 6.3.4.9, 6.3.4.10, 6.3.4.11, 6.3.4.15
   PPi + Biotinyl-5-AMP => ATP + H+ + BIOT  (cytosol)
2. Biotinyl-5'-AMP:apo-[carboxylase] ligase (AMP-forming), EC 6.3.4.9, 6.3.4.10, 6.3.4.11, 6.3.4.15
   Biotinyl-5-AMP + Apo-[carboxylase] => AMP + Holo-[carboxylase]  (cytosol)

Toluene degradation
1. 4-hydroxybenzaldehyde:NAD+ oxidoreductase, EC 1.2.1.28, 1.2.1.64, 1.2.1.67
   H2O + NAD + p-Hydroxybenzaldehyde => NADH + 2 H+ + 4-Hydroxybenzoate  (cytosol)

Folate biosynthesis
1. chorismate:L-glutamine aminotransferase, EC 2.6.1.85
   L-Glutamine + Chorismate => L-Glutamate + ADC  (cytosol)

sedoheptulose bisphosphate bypass
1. ATP:Sedoheptulose 7-phosphate 1-phosphotransferase, EC 2.7.1.11
   ATP + Sedoheptulose7-phosphate => ADP + Sedoheptulose 1,7-bisphosphate  (cytosol)

Valine, leucine and isoleucine degradation
1. Propanoyl-CoA:carbon-dioxide ligase (ADP-forming), EC 6.4.1.3
   ATP + Propionyl-CoA + H2CO3 => ADP + Phosphate + H+ + D-methylmalonyl-CoA  (cytosol)
2. 3-Methylbutanoyl-CoA:(acceptor) 2,3-oxidoreductase, EC 1.3.99.3, 1.3.99.10
   FADH2 + Dimethylacryloyl-CoA => FAD + Isovaleryl-CoA  (cytosol)

L-lysine biosynthesis I
1. L-Aspartate-4-semialdehyde hydro-lyase (adding pyruvate and, EC 4.2.1.52
   Pyruvate + L-Aspartate4-semialdehyde => 2 H2O + H+ + Dihydrodipicolinate  (cytosol)

Cyanoamino acid metabolism
1. amygdalin beta-glucosidase, EC 3.2.1.117
   H2O + (R)-Amygdalin => D-Glucose + (R)-Prunasin  (cytosol)
2. (R)-Prunasin beta-D-glucohydrolase, EC 3.2.1.118
   H2O + (R)-Prunasin => D-Glucose + Mandelonitrile  (cytosol)

Aminobenzoate degradation
1. 4-Nitrophenyl phosphate phosphohydrolase, EC 3.1.3.1, 3.1.3.2, 3.1.3.41
   H2O + 4-Nitrophenyl phosphate => Phosphate + H+ + PNP  (cytosol)

Lysine degradation
1. 5,10-Methylenetetrahydrofolate:glycine hydroxymethyltransferase, EC 2.1.2.1, 4.1.2.-
   Glycine + 4-Trimethylammoniobutanal <=> 3-Hydroxy-N6,N6,N6-trimethyl-L-lysine  (cytosol)

superpathway of seleno-compound metabolism
1. O3-Acetyl-L-serine acetate-lyase (adding hydrogen sulfide), EC 2.5.1.47
   O-Acetyl-L-serine + Selenide <=> Acetate + H+ + Selenocysteine  (cytosol)

Caprolactam degradation
1. epsilon-Caprolactone lactonohydrolase, EC 3.1.1.17
   H2O + 2-Oxepanone => H+ + 6-Hydroxyhexanoate  (cytosol)

D-Arginine and D-ornithine metabolism
1. D-threo-2,4-diaminopentanoate:NADP+ oxidoreductase(phosphorylating), EC 1.2.1.12, 1.4.1.12
   H2O + NADP + 2,4-Diaminopentanoate <=> NADPH + NH3 + H+ + 2-Amino-4-oxopentanoate  (cytosol)

Selenocompound metabolism
1. Selenomethionine methanethiol-lyase (deaminating), EC 4.4.1.11
   H2O + Selenomethionine <=> NH3 + 2-Oxobutyrate + Methaneselenol  (cytosol)
2. Hydrogen selenide:NADP+ oxidoreductase, EC 1.8.1.-
   3 NADPH + 3 H+ + Selenite => 3 H2O + 3 NADP + Selenide  (cytosol)

lactose degradation II
1. 3-Ketolactose galactohydrolase, EC 3.2.1.23
   H2O + 3-Ketolactose => beta-D-Glucose + 3-Keto-beta-D-galactose  (cytosol)

Chlorocyclohexane and chlorobenzene degradation
1. Chloroacetic acid halidohydrolase, EC 3.8.1.2, 3.8.1.3
   H2O + Chloroacetic acid <=> H+ + Cl- + Glycolate  (cytosol)

Styrene degradation
1. 2-Hydroxy-6-oxoocta-2,4,7-trienoate formylhydrolase, EC 3.7.1.9
   H2O + 2-Hydroxy-6-oxoocta-2,4,7-trienoate => H+ + Acrylate + Oxopent-4-enoate  (cytosol)

Lipopolysaccharide biosynthesis
1. sedoheptulose 7-phosphate isomerase, EC 5.-.-.-
   Sedoheptulose7-phosphate <=> D-Glycero-D-manno-heptose7-phosphate  (cytosol)

Butirosin and neomycin biosynthesis
1. FMNH2:NAD+ oxidoreductase, EC 1.5.1.29
   NADH + FMN + H+ => NAD + FMNH2  (cytosol)
2. FMNH2:NADP+ oxidoreductase, EC 1.5.1.29
   NADPH + FMN + H+ => NADP + FMNH2  (cytosol)

Xylene degradation
1. 2-Hydroxy-5-methyl-cis,cis-muconic-semialdehyde formylhydrolase, EC 3.7.1.9
   H2O + 2-Hydroxy-5-methyl-cis,cis-muconic semialdehyde => Formate + H+ + 2-Hydroxy-cis-hex-2,4-dienoate  (cytosol)

Biosynthesis of ansamycins
1. sedoheptulose-7-phosphate:D-glyceraldehyde-3-phosphate, EC 2.2.1.1
   ribose-5-phosphate + Aminofructose 6-phosphate => Sedoheptulose7-phosphate + Iminoerythrose 4-phosphate  (cytosol)

Biosynthesis of vancomycin group antibiotics
1. rxn04475, EC 2.6.1.103
   L-Tyrosine + 4-Hydroxybenzoylformate <=> p-hydroxyphenylpyruvate + L-4-Hydroxyphenylglycine  (cytosol)
2. rxn04483
   Pyridoxamine phosphate + 3,5-Dihydroxyphenylglyoxylate <=> Pyridoxal phosphate + 3,5-Dihydroxy-phenylglycine  (cytosol)

Naphthalene degradation
1. alcohol:NAD+ oxidoreductase, EC 1.1.1.1
   NADH + H+ + 1-Naphthaldehyde => NAD + 1-Naphthalenemethanol  (cytosol)
2. alcohol:NAD+ oxidoreductase, EC 1.1.1.1
   NADH + H+ + 2-Naphthaldehyde => NAD + (2-Naphthyl)methanol  (cytosol)

adenosylcobalamin biosynthesis II (aerobic)
1. S-adenosyl-L-methionine:precorrin-1 C-methyltransferase, EC 2.1.1.107
   S-Adenosyl-homocysteine + H+ + Precorrin 2 => S-Adenosyl-L-methionine + Precorrin 1  (cytosol)
2. S-adenosyl-L-methionine:uroporphyrinogen-III C-methyltransferase, EC 2.1.1.107
   S-Adenosyl-homocysteine + H+ + Precorrin 1 => S-Adenosyl-L-methionine + UroporphyrinogenIII  (cytosol)

glycine betaine biosynthesis IV (from glycine)
1. S-adenosyl-L-methionine:sarcosine N-methyltransferase, EC 2.1.1.156, 2.1.1.157
   S-Adenosyl-L-methionine + Sarcosine => S-Adenosyl-homocysteine + H+ + Dimethylglycine  (cytosol)
2. S-adenosyl-L-methionine:N,N-dimethylglycine N-methyltransferase, EC 2.1.1.157
   S-Adenosyl-homocysteine + H+ + BET => S-Adenosyl-L-methionine + Dimethylglycine  (cytosol)

long-chain fatty acid activation
1. fatty-acid--CoA ligase (tetradecanoate), EC 6.2.1.3
   ATP + CoA + H+ + Myristic acid => PPi + AMP + Myristoyl-CoA  (cytosol)

S-adenosyl-L-methionine cycle I
1. S-(5-deoxy-D-ribos-5-yl)-L-homocysteine homocysteine-lyase, EC 4.4.1.21
   S-Ribosylhomocysteine => Homocysteine + 4-5-dihydroxy-2-3-pentanedione  (cytosol)

Ether lipid metabolism
1. Acetyl-CoA:1-alkyl-sn-glycero-3-phosphate 2-O-acetyltransferase, EC 2.3.1.51
   Acyl-CoA + 1-Alkyl-sn-glycero-3-phosphate => CoA + 2-Acyl-1-alkyl-sn-glycero-3-phosphate  (cytosol)

Glycosphingolipid biosynthesis - ganglio series
1. N-Acetyl-D-galactosaminyl-(N-acetylneuraminyl)-D-galactosyl-D-, EC 3.2.1.52
   H2O + GM2 => N-Acetyl-D-chondrosamine + GM3  (cytosol)

Penicillin and cephalosporin biosynthesis
1. Penicillin hydrolase, EC 3.5.2.6
   H2O + Penam => H+ + Penicilloic acid  (cytosol)

UREA CYCLE
1. rxn07456, EC 6.3.5.5
   2 ATP + NH3 + H2CO3 => 2 ADP + Phosphate + H+ + Carbamoylphosphate  (cytosol)

vancomycin resistance I
1. D-Ala-D-Ala dipeptidase, EC 3.4.13.22, 3.4.17.14
   H2O + Ala-Ala <=> 2 D-Alanine  (cytosol)

Ascorbate and aldarate metabolism
1. rxn07489, EC 3.1.3.-
   H2O + L-Galactose 1-phosphate => Phosphate + H+ + L-Galactose  (cytosol)

Biosynthesis of unsaturated fatty acids
1. rxn07573, EC 1.1.1.-
   NADPH + H+ + 3-Oxostearoyl-CoA => NADP + 3-Hydroxystearoyl-CoA  (cytosol)

spermine and spermidine degradation I
1. Spermidine acetyltransferase, EC 2.3.1.57
   Acetyl-CoA + Spermidine => CoA + H+ + N1-Acetylspermidine  (cytosol)

superpathway of phospholipid biosynthesis I (bacteria)
1. stearoyl-glycerol-3-phosphate O-acyltransferase, EC 2.3.1.15
   Glycerol-3-phosphate + strcoa => CoA + 1-octadecanoyl-sn-glycerol 3-phosphate  (cytosol)

Flavone and flavonol biosynthesis
1. beta-D-glucuronoside glucuronosohydrolase, EC 3.2.1.31
   H2O + Luteolin 7-O-[beta-D-glucuronosyl-(1->2)-beta-D-glucuronide]-4'-O-beta-D- glucuronide => Glucuronate + Luteolin 7-O-beta-D-diglucuronide  (cytosol)

Retinol metabolism
1. retinol: NADP+ oxidoreductase, EC 1.1.1.-, 1.1.1.300
   NADPH + H+ + Retinal => NADP + Retinol  (cytosol)

sulfide oxidation III (persulfide dioxygenase)
1. S-sulfanylglutathione:oxygen oxidoreductase, EC 1.13.11.18
   H2O + O2 + S-Sulfanylglutathione => GSH + Sulfite  (cytosol)

Chloroalkane and chloroalkene degradation
1. trans-3-Chloro-2-propene-1-ol:NAD+ oxidoreductase, EC 1.1.1.1
   NAD + trans-3-Chloro-2-propene-1-ol <=> NADH + H+ + 3-Chloroallyl aldehyde  (cytosol)
2. cis-3-Chloro-2-propene-1-ol:NAD+ oxidoreductase, EC 1.1.1.1
   NAD + cis-3-Chloro-2-propene-1-ol <=> NADH + H+ + cis-3-Chloroallyl aldehyde  (cytosol)

Limonene and pinene degradation
1. 4-isopropenyl-7-methyloxepan-2-one lactonohydrolase, EC 3.1.1.83
   H2O + (4S,7R)-4-Isopropenyl-7-methyl-2-oxo-oxepanone => (3S)-6-Hydroxy-3-isopropenyl-heptanoate  (cytosol)

ATP biosynthesis
1. ATP synthase (four protons for one ATP) (periplasm), EC 3.6.3.14, 7.1.2.2
   ADP [cytosol] + Phosphate [cytosol] + 4 H+ [extracellularC] => H2O [cytosol] + ATP [cytosol] + 3 H+ [cytosol]

L-leucine degradation I
1. 4-Methyl-2-oxopentanoate:NAD+ oxidoreductase, EC 1.2.1.25
   ADP + Phosphate + Isovaleryl-CoA => ATP + CoA + Isovaleric acid  (cytosol)